Pathway: Fatty acid biosynthesis - Curtobacterium sp. TXMA1
KEGG pathway curt00061
Organism: Curtobacterium sp. TXMA1 (Prokaryotes > Bacteria > Actinomycetota > Curtobacterium)
Derived from the reference map by orthology, which does not show that the pathway is active here.
Only part of this genome's gene assignments is listed here.
Class: Metabolism > Lipid metabolism

## Reactions
* Hexadecanoic acid => Palmitoyl-CoA. ATP + Hexadecanoic acid + CoA <=> AMP + Palmitoyl-CoA + Diphosphate (R01280, EC 6.2.1.3). Catalysed by long-chain-fatty-acid---CoA ligase: LCG91_04555.
* Long-chain fatty acid => Long-chain acyl-CoA. ATP + Long-chain fatty acid + CoA <=> AMP + Diphosphate + Long-chain acyl-CoA (R00390, EC 6.2.1.3). Catalysed by long-chain-fatty-acid---CoA ligase: LCG91_04555.

## Modules complete in this genome
* beta-Oxidation, acyl-CoA synthesis (M00086)
